One subsystem of Escherichia coli str. K-12 substr. MG1655 merged with RP_model_1_1 (brsynth/rptools), a genome-scale metabolic model of Escherichia coli K-12: 4 reactions and 9 genes.
The model file names no subsystems; reactions are grouped by the subsystem or pathway that their identifiers have in BiGG, VMH, KEGG or MetaCyc, so a group may be only a fragment of its pathway.

- ethanolamine → NH4(+) + acetaldehyde in the cytoplasm. R1872D5AE (EC 4.3.1.7), encoded by EUTB_ECOLI and EUTC_ECOLI.
- CoA + acetaldehyde + NAD(+) ⇌ H(+) + NADH + acetyl-CoA in the cytoplasm. R60B0BE3 (EC 1.2.1.10), encoded by ACDH_ECOLI or ADHE_ECOLI.
- CoA + acetyl phosphate ⇌ acetyl-CoA + phosphate in the cytoplasm. REA1C9317 (EC 2.3.1.8), encoded by EUTD_ECOLI or PTA_ECOLI.
- acetate + ATP ⇌ acetyl phosphate + ADP in the cytoplasm. R3E60B554 (EC 2.7.2.1, 2.7.2.15), encoded by ACKA_ECOLI or PURT_ECOLI or TDCD_ECOLI.

Genes: EUTB_ECOLI, EUTC_ECOLI, ACKA_ECOLI, PURT_ECOLI, TDCD_ECOLI, ACDH_ECOLI, ADHE_ECOLI, EUTD_ECOLI, PTA_ECOLI

Subsystem: seed:Ethanolamine utilization/Ethanolamine to AcetylCoA